One subsystem of Lactobacillus plantarum strain RI-203 (Tjmoutinho/Lactobacillus), a genome-scale metabolic model of Lactiplantibacillus plantarum: 3 reactions and 4 genes.
The model file names no subsystems; reactions are grouped by the subsystem or pathway that their identifiers have in BiGG, VMH, KEGG or MetaCyc, so a group may be only a fragment of its pathway.

1. 2-phenylacetamide amidohydrolase, EC 3.5.1.4
   H2O + H+ + 2-Phenylacetamide <-> NH3 + PACT  (cytosol)
   Genes: 1590_._623_._peg_._1570

2. acetaldehyde:NAD+ oxidoreductase (CoA-acetylating), EC 1.2.1.10
   NAD + CoA + Acetaldehyde <-> NADH + Acetyl-CoA + H+  (cytosol)
   Genes: 1590_._623_._peg_._2420 or 1590_._623_._peg_._746

3. L-Phenylalanine:2-oxoglutarate aminotransferase, EC 2.6.1.1, 2.6.1.5, 2.6.1.57
   2-Oxoglutarate + L-Phenylalanine <-> L-Glutamate + Phenylpyruvate  (cytosol)
   Genes: 1590_._623_._peg_._2583

Genes: 1590_._623_._peg_._1570, 1590_._623_._peg_._2420, 1590_._623_._peg_._746, 1590_._623_._peg_._2583

Subsystem: Phenylalanine metabolism